One subsystem of SRR9205885.asm1 (Gibbons-Lab/2021_microbiome_course_data), a genome-scale metabolic model of an organism or community that the file does not name: 118 reactions and 58 genes.
The model file names no subsystems; reactions are grouped by the subsystem or pathway that their identifiers have in BiGG, VMH, KEGG or MetaCyc, so a group may be only a fragment of its pathway.

1. 3'-nucleotidase (CMP) (periplasm), EC 3.1.3.6
   3 CMP + H2O => Cytidine + Phosphate  (periplasm)
   Genes: k141_51_124

2. 3'-nucleotidase (AMP) (periplasm), EC 3.1.3.6
   3 AMP + H2O => Adenosine + Phosphate  (periplasm)
   Genes: k141_51_124

3. Adenylate kinase, EC 2.7.4.3
   AMP + ATP <=> 2 ADP  (cytosol)
   Genes: k141_46_58

4. Adentylate kinase (GTP), EC 2.7.4.10, 2.7.4.4
   AMP + GTP <=> ADP + GDP  (cytosol)
   Genes: k141_46_58

5. Adenylate cyclase, EC 4.6.1.1
   ATP => CAMP + Diphosphate  (cytosol)

6. 3',5'-cyclic-nucleotide phosphodiesterase, EC 3.1.4.17, 3.1.4.53
   CAMP + H2O => AMP + H+  (cytosol)
   Genes: k141_32_70

7. ADPribose diphosphatase, EC 3.6.1.13
   ADPribose + H2O => AMP + 2 H+ + Alpha-D-Ribose 5-phosphate  (cytosol)
   Genes: k141_5_368

8. AMP nucleosidase, EC 3.2.2.4
   AMP + H2O => Adenine + Alpha-D-Ribose 5-phosphate  (cytosol)
   Genes: k141_0_238

9. Adenine phosphoribosyltransferase, EC 2.4.2.7, 2.4.2.8
   Adenine + 5-Phospho-alpha-D-ribose 1-diphosphate => AMP + Diphosphate  (cytosol)
   Genes: k141_46_59 or k141_47_377 or k141_64_184 or k141_8_87

10. Purine-nucleoside phosphorylase (Adenosine), EC 2.4.2.1
   Adenosine + Phosphate <=> Adenine + Alpha-D-Ribose 1-phosphate  (cytosol)
   Genes: k141_12_14 or k141_23_74

11. Purine-nucleoside phosphorylase (Deoxyadenosine), EC 2.4.2.1
   Deoxyadenosine + Phosphate <=> 2-Deoxy-D-ribose 1-phosphate + Adenine  (cytosol)
   Genes: k141_12_14 or k141_23_74

12. Deoxyuridine phosphorylase, EC 2.4.2.1, 2.4.2.2, 2.4.2.3, 2.4.2.4
   Deoxyuridine + Phosphate <=> 2-Deoxy-D-ribose 1-phosphate + Uracil  (cytosol)
   Genes: k141_12_14 or k141_23_74

13. Purine-nucleoside phosphorylase (Deoxyguanosine), EC 2.4.2.1, 2.4.2.4
   Deoxyguanosine + Phosphate <=> 2-Deoxy-D-ribose 1-phosphate + Guanine  (cytosol)
   Genes: k141_12_14 or k141_23_74

14. Purine-nucleoside phosphorylase (Deoxyinosine), EC 2.4.2.1, 2.4.2.4
   Deoxyinosine + Phosphate <=> 2-Deoxy-D-ribose 1-phosphate + Hypoxanthine  (cytosol)
   Genes: k141_12_14 or k141_23_74

15. Thymidine phosphorylase, EC 2.4.2.2, 2.4.2.4
   Phosphate + Thymidine <=> 2-Deoxy-D-ribose 1-phosphate + Thymine  (cytosol)
   Genes: k141_23_74

16. Hypoxanthine phosphoribosyltransferase (Hypoxanthine), EC 2.4.2.8
   Hypoxanthine + 5-Phospho-alpha-D-ribose 1-diphosphate => IMP + Diphosphate  (cytosol)
   Genes: k141_46_59

17. 5'-nucleotidase (IMP), EC 3.1.3.5, 3.1.3.99
   H2O + IMP => Inosine + Phosphate  (cytosol)
   Genes: k141_51_124

18. Purine-nucleoside phosphorylase (Inosine), EC 2.4.2.1, 2.4.2.15
   Inosine + Phosphate <=> Hypoxanthine + Alpha-D-Ribose 1-phosphate  (cytosol)
   Genes: k141_12_14 or k141_23_74

19. Purine-nucleoside phosphorylase (Guanosine), EC 2.4.2.1, 2.4.2.15
   Guanosine + Phosphate <=> Guanine + Alpha-D-Ribose 1-phosphate  (cytosol)
   Genes: k141_12_14 or k141_23_74

20. Guanine deaminase, EC 3.5.4.3
   Guanine + H2O + H+ => Ammonium + Xanthine  (cytosol)
   Genes: k141_9_38

21. Purine-nucleoside phosphorylase (Xanthosine), EC 2.4.2.-, 2.4.2.1
   Phosphate + Xanthosine <=> Alpha-D-Ribose 1-phosphate + Xanthine  (cytosol)
   Genes: k141_23_74

22. Xanthine phosphoribosyltransferase, EC 2.4.2.22, 2.4.2.8
   5-Phospho-alpha-D-ribose 1-diphosphate + Xanthine => Diphosphate + Xanthosine 5'-phosphate  (cytosol)
   Genes: k141_46_59 or k141_8_87

23. 5'-nucleotidase (XMP), EC 3.1.3.5
   H2O + Xanthosine 5'-phosphate => Phosphate + Xanthosine  (cytosol)
   Genes: k141_51_124 or k141_5_57

24. Guanine phosphoribosyltransferase, EC 2.4.2.22, 2.4.2.7, 2.4.2.8
   Guanine + 5-Phospho-alpha-D-ribose 1-diphosphate => GMP + Diphosphate  (cytosol)
   Genes: k141_46_59 or k141_47_377 or k141_64_184

25. Guanylate kinase (GMP:ATP), EC 2.7.4.8
   ATP + GMP <=> ADP + GDP  (cytosol)
   Genes: k141_21_12

26. 5'-nucleotidase (GMP), EC 3.1.3.5
   GMP + H2O => Guanosine + Phosphate  (cytosol)
   Genes: k141_51_124 or k141_5_57

27. Dihydrouracil dehydrogenase (NAD), EC 1.3.1.1
   5,6-dihydrouracil + Nicotinamide adenine dinucleotide <=> H+ + Nicotinamide adenine dinucleotide - reduced + Uracil  (cytosol)
   Genes: k141_20_15

28. Uracil phosphoribosyltransferase, EC 2.4.2.9
   5-Phospho-alpha-D-ribose 1-diphosphate + Uracil => Diphosphate + UMP  (cytosol)
   Genes: k141_5_437

29. 5'-nucleotidase (UMP), EC 3.1.3.5
   H2O + UMP => Phosphate + Uridine  (cytosol)
   Genes: k141_51_124 or k141_5_57

30. Uridine kinase  ATPUridine, EC 2.7.1.213, 2.7.1.48
   ATP + Uridine => ADP + H+ + UMP  (cytosol)
   Genes: k141_19_10 or k141_5_86

31. UMP kinase, EC 2.7.4.14, 2.7.4.22, 2.7.4.4
   ATP + UMP <=> ADP + UDP  (cytosol)
   Genes: k141_20_17 or k141_21_126 or k141_65_97 or (k141_21_126 and k141_65_97)

32. Uridine kinase (GTP:Uridine), EC 2.7.1.48
   GTP + Uridine => GDP + H+ + UMP  (cytosol)
   Genes: k141_19_10 or k141_5_86

33. Ap4A synthetase, EC 2.7.7
   2 ATP + H+ => P1,P4-Bis(5'-adenosyl) tetraphosphate + Diphosphate  (cytosol)
   Genes: k141_54_167 or k141_65_284

34. Ap4A hydrolase, EC 3.6.1.41
   P1,P4-Bis(5'-adenosyl) tetraphosphate + H2O => 2 ADP + 2 H+  (cytosol)

35. ATP amine hydrolysis (spontaneous), EC 3.5.4.17, 3.5.4.18
   ATP + H2O + H+ => ITP + Ammonium  (cytosol)
   Genes: none (spontaneous)

36. Adentylate kinase (ITP)
   AMP + ITP <=> ADP + IDP  (cytosol)
   Genes: k141_46_58

37. Nucleoside-triphosphatase (ITP), EC 3.6.1.5
   H2O + ITP => H+ + IDP + Phosphate  (cytosol)
   Genes: k141_65_87

38. Nucleoside triphosphate pyrophosphorylase (itp), EC 3.6.1.-, 3.6.1.8, 3.6.1.9
   H2O + ITP => H+ + IMP + Diphosphate  (cytosol)
   Genes: k141_48_38 or k141_64_38

39. Cytosine deaminase, EC 3.5.4.1
   Cytosine + H2O + H+ => Ammonium + Uracil  (cytosol)
   Genes: k141_65_105

40. Cytidylate kinase (CMP), EC 2.7.4.14, 2.7.4.25
   ATP + CMP <=> ADP + CDP  (cytosol)
   Genes: k141_20_17 or k141_21_126

41. Nucleoside-diphosphate kinase (ATP:CDP), EC 2.7.4.6
   ATP + CDP <=> ADP + CTP  (cytosol)
   Genes: k141_46_58 or k141_51_222

42. Nucleoside-triphosphatase (CTP), EC 3.6.1.15, 3.6.1.5
   CTP + H2O => CDP + H+ + Phosphate  (cytosol)
   Genes: k141_65_87

43. Pyruvate kinase(4), EC 2.7.1.40
   CDP + H+ + Phosphoenolpyruvate => CTP + Pyruvate  (cytosol)
   Genes: k141_5_317

44. Nucleoside triphosphate pyrophosphorylase (ctp), EC 3.6.1.65, 3.6.1.8, 3.6.1.9
   CTP + H2O => CMP + H+ + Diphosphate  (cytosol)
   Genes: k141_48_38 or k141_51_154

45. Ribonucleoside triphosphate reductase  CTP, EC 1.17.4.2
   CTP + Reduced thioredoxin => DCTP + H2O + Oxidized thioredoxin  (cytosol)
   Genes: k141_21_28 or k141_65_120

46. DCTP deaminase, EC 3.5.4.13
   DCTP + H2O + H+ => DUTP + Ammonium  (cytosol)
   Genes: k141_20_31

47. DUTP diphosphatase, EC 3.6.1.-, 3.6.1.23, 3.6.1.9
   DUTP + H2O => DUMP + H+ + Diphosphate  (cytosol)
   Genes: k141_47_120 or k141_48_38

48. 5'-nucleotidase (dUMP), EC 3.1.3.5, 3.1.3.89
   DUMP + H2O => Deoxyuridine + Phosphate  (cytosol)
   Genes: k141_51_124 or k141_5_57

49. Deoxyuridine kinase (ATP:Deoxyuridine), EC 2.7.1.145, 2.7.1.21
   ATP + Deoxyuridine => ADP + DUMP + H+  (cytosol)
   Genes: k141_65_62

50. Thymidylate synthase, EC 2.1.1.45
   DUMP + 5,10-Methylenetetrahydrofolate => 7,8-Dihydrofolate + DTMP  (cytosol)
   Genes: k141_21_105

51. DTMP kinase, EC 2.7.4.12, 2.7.4.13, 2.7.4.9
   ATP + DTMP <=> ADP + DTDP  (cytosol)

52. Nucleoside-diphosphate kinase (ATP:dTDP), EC 2.7.4.6
   ATP + DTDP <=> ADP + DTTP  (cytosol)
   Genes: k141_46_58 or k141_51_222

53. Nucleoside triphosphate pyrophosphorylase (dttp), EC 3.6.1.19, 3.6.1.9
   DTTP + H2O => DTMP + H+ + Diphosphate  (cytosol)
   Genes: k141_48_38 or k141_74_55

54. 5'-nucleotidase (dTMP), EC 3.1.3.35, 3.1.3.5, 3.1.3.89
   DTMP + H2O => Phosphate + Thymidine  (cytosol)
   Genes: k141_51_124 or k141_5_57

55. Thymidine kinase (ATP:thymidine), EC 2.7.1.145, 2.7.1.21
   ATP + Thymidine => ADP + DTMP + H+  (cytosol)
   Genes: k141_65_62

56. Uridylate kinase (dUMP), EC 2.7.4.13, 2.7.4.4, 2.7.4.9
   ATP + DUMP <=> ADP + DUDP  (cytosol)
   Genes: k141_21_126 or k141_65_97

57. Nucleoside-diphosphate kinase (ATP:dUDP), EC 2.7.4.6
   ATP + DUDP <=> ADP + DUTP  (cytosol)
   Genes: k141_46_58 or k141_51_222

58. Nucleoside-diphosphate kinase (ATP:dCDP), EC 2.7.4.6
   ATP + DCDP <=> ADP + DCTP  (cytosol)
   Genes: k141_46_58 or k141_51_222

59. Nucleoside triphosphate pyrophosphorylase (dctp), EC 3.6.1.12, 3.6.1.65, 3.6.1.9
   DCTP + H2O => DCMP + H+ + Diphosphate  (cytosol)
   Genes: k141_48_38 or k141_51_154

60. Cytidylate kinase (dCMP), EC 2.7.4.13, 2.7.4.14, 2.7.4.25
   ATP + DCMP <=> ADP + DCDP  (cytosol)
   Genes: k141_21_126

61. 5'-nucleotidase (dCMP), EC 3.1.3.5, 3.1.3.89
   DCMP + H2O => Deoxycytidine + Phosphate  (cytosol)
   Genes: k141_51_124 or k141_5_57

62. Deoxycytidine deaminase, EC 3.5.4.5
   Deoxycytidine + H2O + H+ => Deoxyuridine + Ammonium  (cytosol)
   Genes: k141_20_31

63. Ribonucleoside-triphosphate reductase (CTP) (flavodoxin)
   CTP + Flavodoxin (reduced) - obsolete => DCTP + Flavodoxin (oxidized) - obsolete + H2O  (cytosol)
   Genes: k141_21_28 or (k141_21_28 and k141_54_71) or (k141_21_28 and k141_9_33)

64. Ribonucleoside-diphosphate reductase (CDP), EC 1.17.4.1
   CDP + Reduced thioredoxin => DCDP + H2O + Oxidized thioredoxin  (cytosol)
   Genes: k141_19_47 or k141_28_44 or k141_54_10 or k141_65_120 or k141_65_179 or (k141_19_47 and k141_28_44) or (k141_28_44 and k141_65_120)

65. Diguanylate cyclase
   2 GTP => Cyclic diguanosine monophosphate + 2 Diphosphate  (cytosol)
   Genes: k141_45_11 or k141_54_281 or k141_54_78 or k141_57_44 or k141_67_23

66. GTP diphosphohydrolase, EC 3.6.1.5
   GTP + 2 H2O => GMP + 2 H+ + 2 Phosphate  (cytosol)
   Genes: k141_51_129

67. GTP amine hydrolysis (spontaneous)
   GTP + H2O + H+ => Ammonium + XTP  (cytosol)
   Genes: none (spontaneous)

68. Nucleoside triphosphate pyrophosphorylase (xtp), EC 3.6.1.-, 3.6.1.66
   H2O + XTP => H+ + Diphosphate + Xanthosine 5'-phosphate  (cytosol)
   Genes: k141_48_38 or k141_64_38

69. Guanylate cyclase, EC 4.6.1.1, 4.6.1.2
   GTP => 3',5'-Cyclic GMP + Diphosphate  (cytosol)
   Genes: k141_54_78

70. 3',5'-cyclic-nucleotide phosphodiesterase, EC 3.1.4.17, 3.1.4.35
   3',5'-Cyclic GMP + H2O => GMP + H+  (cytosol)
   Genes: k141_32_70

71. Linear diguanylate phosphodiesterase
   5-Phosphoguanylyl(3->5)guanosine + H2O => 2 GMP + H+  (cytosol)

72. Nucleoside-diphosphate kinase (ATP:GDP), EC 2.7.4.6
   ATP + GDP <=> ADP + GTP  (cytosol)
   Genes: k141_46_58 or k141_51_222

73. Nucleoside-diphosphate kinase (ATP:UDP), EC 2.7.4.6
   ATP + UDP <=> ADP + UTP  (cytosol)
   Genes: k141_46_58 or k141_51_222

74. Nucleoside triphosphate pyrophosphorylase (utp), EC 3.6.1.8, 3.6.1.9
   H2O + UTP => H+ + Diphosphate + UMP  (cytosol)
   Genes: k141_48_38 or k141_74_55

75. Ribonucleoside triphosphate reductase  UTP, EC 1.17.4.2
   Reduced thioredoxin + UTP => DUTP + H2O + Oxidized thioredoxin  (cytosol)
   Genes: k141_21_28 or k141_65_120

76. Ribonucleoside-triphosphate reductase (UTP) (flavodoxin)
   Flavodoxin (reduced) - obsolete + UTP => DUTP + Flavodoxin (oxidized) - obsolete + H2O  (cytosol)
   Genes: k141_21_28 or (k141_21_28 and k141_54_71) or (k141_21_28 and k141_9_33)

77. Nicotinate-nucleotide adenylyltransferase, EC 2.7.7.1, 2.7.7.18
   ATP + H+ + Nicotinate D-ribonucleotide <=> Deamino-NAD+ + Diphosphate  (cytosol)
   Genes: k141_21_11

78. 5'-nucleotidase (XMP), EC 3.1.3.5
   H2O + Xanthosine 5'-phosphate => Phosphate + Xanthosine  (periplasm)
   Genes: k141_5_57

79. 5'-nucleotidase (dIMP) (periplasm)
   DIMP C10H12N4O7P + H2O => Deoxyinosine + Phosphate  (periplasm)
   Genes: k141_5_57

80. 5'-nucleotidase (dUMP), EC 3.1.3.5, 3.1.3.89
   DUMP + H2O => Deoxyuridine + Phosphate  (periplasm)
   Genes: k141_5_57

81. 5'-nucleotidase (UMP), EC 3.1.3.5
   H2O + UMP => Phosphate + Uridine  (periplasm)
   Genes: k141_5_57

82. 5'-nucleotidase (dCMP), EC 3.1.3.5, 3.1.3.89
   DCMP + H2O => Deoxycytidine + Phosphate  (periplasm)
   Genes: k141_5_57

83. 5'-nucleotidase (CMP), EC 3.1.3.5, 3.1.3.91
   CMP + H2O => Cytidine + Phosphate  (cytosol)
   Genes: k141_51_124 or k141_5_57

84. ATP:cytidine 5'-phosphotransferase, EC 2.7.1.213, 2.7.1.48
   ATP + Cytidine => ADP + CMP + H+  (cytosol)
   Genes: k141_19_10 or k141_5_86

85. Cytidine kinase (GTP), EC 2.7.1.213, 2.7.1.48
   Cytidine + GTP => CMP + GDP + H+  (cytosol)
   Genes: k141_19_10 or k141_5_86

86. 5'-nucleotidase (dTMP), EC 3.1.3.35, 3.1.3.5, 3.1.3.89
   DTMP + H2O => Phosphate + Thymidine  (periplasm)
   Genes: k141_5_57

87. 5'-nucleotidase (dAMP), EC 3.1.3.5, 3.1.3.89
   DAMP + H2O => Deoxyadenosine + Phosphate  (periplasm)
   Genes: k141_5_57

88. 5'-nucleotidase (AMP), EC 3.1.3.5
   AMP + H2O => Adenosine + Phosphate  (cytosol)
   Genes: k141_51_124 or k141_5_57

89. Adenosine deaminase, EC 3.5.4.4
   Adenosine + H2O + H+ => Inosine + Ammonium  (cytosol)
   Genes: k141_65_105

90. Adenosine kinase, EC 2.7.1.20, 2.7.1.74
   Adenosine + ATP => ADP + AMP + H+  (cytosol)
   Genes: k141_46_58 or k141_5_427

91. 5'-nucleotidase (dGMP), EC 3.1.3.5, 3.1.3.89
   DGMP + H2O => Deoxyguanosine + Phosphate  (periplasm)
   Genes: k141_5_57

92. Nucleoside-triphosphatase (GTP), EC 3.6.1.15, 3.6.1.5, 3.6.5.1, 3.6.5.2, 3.6.5.3, 3.6.5.4, 3.6.5.5, 3.6.5.6
   GTP + H2O => GDP + H+ + Phosphate  (cytosol)
   Genes: k141_11_30 or k141_47_66 or k141_51_109 or k141_65_80 or k141_65_87 or (k141_11_18 and k141_11_30 and k141_64_38 and k141_65_157)

93. Nucleoside triphosphate pyrophosphorylase (gtp), EC 3.6.1.-, 3.6.1.8, 3.6.1.9
   GTP + H2O => GMP + H+ + Diphosphate  (cytosol)
   Genes: k141_48_38 or k141_5_368

94. Nucleoside triphosphate pyrophosphorylase (atp), EC 3.6.1.8, 3.6.1.9
   ATP + H2O => AMP + H+ + Diphosphate  (cytosol)
   Genes: k141_48_38

95. Nucleoside triphosphate tripolyhydrolase
   GTP + H2O => Guanosine + Inorganic triphosphate  (cytosol)
   Genes: k141_47_119

96. Pyruvate kinase(2), EC 2.7.1.40
   H+ + Phosphoenolpyruvate + UDP => Pyruvate + UTP  (cytosol)
   Genes: k141_5_317

97. Pyruvate kinase(3), EC 2.7.1.40
   GDP + H+ + Phosphoenolpyruvate => GTP + Pyruvate  (cytosol)
   Genes: k141_5_317

98. Ribonucleoside-diphosphate reductase (ADP), EC 1.17.4.1
   ADP + Reduced thioredoxin => DADP + H2O + Oxidized thioredoxin  (cytosol)
   Genes: k141_19_47 or k141_28_44 or k141_54_10 or k141_65_120 or k141_65_179 or (k141_19_47 and k141_28_44) or (k141_28_44 and k141_65_120)

99. Deoxyadenylate kinase, EC 2.7.4.11, 2.7.4.13, 2.7.4.3
   ATP + DAMP <=> ADP + DADP  (cytosol)
   Genes: k141_46_58

100. Nucleoside-diphosphate kinase (ATP:dADP), EC 2.7.4.6
   ATP + DADP <=> ADP + DATP  (cytosol)
   Genes: k141_46_58 or k141_51_222

101. DATP amine hydrolysis (spontaneous)
   DATP + H2O + H+ => DITP(4-) + Ammonium  (cytosol)
   Genes: none (spontaneous)

102. Nucleoside-triphosphatase (dITP)
   DITP(4-) + H2O => DIDP; 2'-deoxyinosine-5'-diphosphate(3-) + H+ + Phosphate  (cytosol)
   Genes: k141_64_38

103. Nucleoside triphosphate pyrophosphorylase (ditp), EC 3.6.1.-, 3.6.1.66
   DITP(4-) + H2O => DIMP C10H12N4O7P + H+ + Diphosphate  (cytosol)
   Genes: k141_48_38 or k141_64_38

104. 5'-nucleotidase (dIMP)
   DIMP C10H12N4O7P + H2O => Deoxyinosine + Phosphate  (cytosol)
   Genes: k141_51_124

105. Nucleoside triphosphate pyrophosphorylase (datp), EC 3.6.1.19, 3.6.1.9
   DATP + H2O => DAMP + H+ + Diphosphate  (cytosol)
   Genes: k141_48_38

106. 5'-nucleotidase (dAMP), EC 3.1.3.5, 3.1.3.89
   DAMP + H2O => Deoxyadenosine + Phosphate  (cytosol)
   Genes: k141_51_124 or k141_5_57

107. Deoxyadenosine deaminase, EC 3.5.4.4
   Deoxyadenosine + H2O + H+ => Deoxyinosine + Ammonium  (cytosol)
   Genes: k141_65_105

108. Ribonucleoside-diphosphate reductase (GDP), EC 1.17.4.1
   GDP + Reduced thioredoxin => DGDP + H2O + Oxidized thioredoxin  (cytosol)
   Genes: k141_19_47 or k141_28_44 or k141_54_10 or k141_65_120 or k141_65_179 or (k141_19_47 and k141_28_44) or (k141_28_44 and k141_65_120)

109. Deoxyguanylate kinase (dGMP:ATP), EC 2.7.4.12, 2.7.4.13, 2.7.4.8
   ATP + DGMP <=> ADP + DGDP  (cytosol)
   Genes: k141_21_12

110. Nucleoside-diphosphate kinase (ATP:dGDP), EC 2.7.4.6
   ATP + DGDP <=> ADP + DGTP  (cytosol)
   Genes: k141_46_58 or k141_51_222

111. Nucleoside triphosphate pyrophosphorylase (dgtp), EC 3.6.1.-, 3.6.1.19, 3.6.1.9
   DGTP + H2O => DGMP + H+ + Diphosphate  (cytosol)
   Genes: k141_48_38 or k141_5_368

112. 5'-nucleotidase (dGMP), EC 3.1.3.5, 3.1.3.89
   DGMP + H2O => Deoxyguanosine + Phosphate  (cytosol)
   Genes: k141_51_124 or k141_5_57

113. Nucleoside triphosphate tripolyhydrolase, EC 3.1.5.1
   DGTP + H2O => Deoxyguanosine + Inorganic triphosphate  (cytosol)
   Genes: k141_47_119

114. Ribonucleoside-diphosphate reductase (UDP), EC 1.17.4.1
   Reduced thioredoxin + UDP => DUDP + H2O + Oxidized thioredoxin  (cytosol)
   Genes: k141_19_47 or k141_28_44 or k141_54_10 or k141_65_120 or k141_65_179 or (k141_19_47 and k141_28_44) or (k141_28_44 and k141_65_120)

115. Ribonucleoside triphosphate reductase  ATP, EC 1.17.4.2
   ATP + Reduced thioredoxin => DATP + H2O + Oxidized thioredoxin  (cytosol)
   Genes: k141_21_28 or k141_65_120

116. Ribonucleoside-triphosphate reductase (ATP) (flavodoxin)
   ATP + Flavodoxin (reduced) - obsolete => DATP + Flavodoxin (oxidized) - obsolete + H2O  (cytosol)
   Genes: k141_21_28 or (k141_21_28 and k141_54_71) or (k141_21_28 and k141_9_33)

117. Ribonucleoside triphosphate reductase  GTP, EC 1.17.4.2
   GTP + Reduced thioredoxin => DGTP + H2O + Oxidized thioredoxin  (cytosol)
   Genes: k141_21_28 or k141_65_120

118. Ribonucleoside-triphosphate reductase (GTP) (flavodoxin)
   Flavodoxin (reduced) - obsolete + GTP => DGTP + Flavodoxin (oxidized) - obsolete + H2O  (cytosol)
   Genes: k141_21_28 or (k141_21_28 and k141_54_71) or (k141_21_28 and k141_9_33)

Genes: k141_51_124, k141_65_105, k141_46_58, k141_5_427, k141_5_368, k141_46_59, k141_47_377, k141_64_184, k141_8_87, k141_0_238, k141_54_167, k141_65_284, k141_19_10, k141_5_86, k141_20_17, k141_21_126, k141_20_31, k141_21_12, k141_45_11, k141_54_281, k141_54_78, k141_57_44, k141_67_23, k141_20_15, k141_65_62, k141_12_14, k141_23_74, k141_47_120, k141_48_38, k141_51_129, k141_9_38, k141_51_222, k141_21_11, k141_5_57, k141_65_87, k141_64_38, k141_11_30, k141_47_66, k141_51_109, k141_65_80, k141_11_18, k141_65_157, k141_51_154, k141_74_55, k141_47_119, k141_32_70, k141_5_317, k141_19_47, k141_28_44, k141_54_10, k141_65_120, k141_65_179, k141_21_28, k141_54_71, k141_9_33, k141_21_105, k141_65_97, k141_5_437

Subsystem: Nucleotide Salvage Pathway